L-isoleucine biosynthesis II in Eggerthella lenta DSM 2243
Subsystem of Generated by homology with MetaCyc database (JunGeng/Microbiota-D3), a genome-scale metabolic model of Eggerthella lenta DSM 2243. It holds 5 reactions and 6 genes.

reaction | equation | compartment | EC | gene rule | PMID
2,3-dihydroxy-3-methylvalerate hydro-lyase;(R)-2,3-dihydroxy-3-methylpentanoate dehydratase;dihydroxy-acid dehydratase | (R)-2,3-dihydroxy-3-methylpentanoate → (S)-3-methyl-2-oxopentanoate + H2O | system | 4.2.1.9 | WP_015760823.1 | -
branched-chain-amino-acid aminotransferase;isoleucine transaminase;L-isoleucine:2-oxoglutarate aminotransferase | 2-oxoglutarate + L-isoleucine ⇌ (S)-3-methyl-2-oxopentanoate + L-glutamate | system | 2.6.1.42 | LUA64_RS01830 [WP_015759951.1] | -
3-methylmalate dehydrogenase;beta-methyl-D-malate dehydrogenase | (2R,3S)-3-methylmalate + NAD+ → 2-oxobutanoate + CO2 + NADH | system | - | leuB [WP_009306195.1] | -
(S)-2-aceto-2-hydroxybutanoate synthase;acetohydroxybutanoate synthase;pyruvate:2-oxobutanoate acetaldehydetransferase (decarboxylating) | 2-oxobutanoate + H+ + pyruvate → (S)-2-aceto-2-hydroxybutanoate + CO2 | system | 2.2.1.6 | ilvN [WP_009304310.1] or WP_015760822.1 | -
(R)-citramalate synthase | acetyl-CoA + pyruvate + H2O → CoA + (R)-citramalate + H+ | system | 2.3.1.182 | cimA [WP_015759952.1] | -